Generated by homology with MetaCyc database (JunGeng/Microbiota-D3): L-phenylalanine biosynthesis I
Organism: Parasutterella excrementihominis YIT 11859
3 reactions and 3 genes.

1. chorismate mutase, EC 5.4.99.5
   chorismate <=> prephenate  (system)
   Genes: WP_157645791.1

2. prephenate dehydratase, EC 4.2.1.51
   prephenate + H+ <=> CO2 + 3-phenyl-2-oxopropanoate + H2O  (system)
   Genes: WP_157645791.1 or WP_157645811.1

3. phenylalanine aminotransferase;phenylalanine transaminase;glutamate:phenylpyruvate aminotransferase;glutamate:phenylalanine aminotransferase;L-phenylalanine aminotransferase;L-phenylalanine:2-oxoglutarate aminotransferase;L-phenylalanine transaminase, EC 2.6.1.1, 2.6.1.57, 2.6.1.27
   2-oxoglutarate + L-phenylalanine <=> L-glutamate + 3-phenyl-2-oxopropanoate  (system)
   Genes: HMPREF9439_RS07205